Organism: Saccharomyces cerevisiae
Category: Metabolite Pathway / Metabolic

Description
The biosynthesis of cardiolipin (CL) begins in the endoplasmic reticulum. Glycerone phosphate interacts with an NADPH resulting in the release of NADP and glycerol 3-phosphate. Glycerol 3-phosphate reacts with glycerol-3-phosphate O-acyltransferase resulting in the release of 1-acyl-sn-glycerol 3-phosphate (lysophosphatidic acid or LysoPA). The resulting compound reacts with an acyl-CoA via lysophosphatidate acyltransferase, resulting in the release of a phosphatidic acid (PA or 1,2-diacyl-sn-glycerol 3-phosphate). Phosphatidic acid is transported to the mitochondrial outer membrane. Once in, it gets transported into the mitochondrial inner membrane. The phosphatidic acid reacts with cytidine triphosphate through a phosphatidate cytidyltransferase resulting in the release of a CDP-diacylglycerol (CDP-DG). The resulting compound reacts with a glycerol 3-phosphate through a CDP-diacylglycerol-glycerol-3-phosphate 3-phosphatidyltransferase resulting in the release of cytidine monophosphate and phosphatidylglycerophosphate (PGP). PGP reacts with phosphatidylglycerophosphatase GEP4 resulting in the release of phosphatidylglycerol (PG). PG reacts with a CDP-DG through a cardiolipin synthase resulting in the release of CL and cytidine monophosphate. Cardiolipin remodelling begins with the removal of an acyl chain to form 1-monolysocardiolipin (1-MLCL) via the lipase Cld1p. This is followed by the enzyme Taz1p transferring an acyl chain from a phospholipid (e.g. phosphatidylcholine) to reform cardiolipin.

Steps
1. Hydrogen Ion + Glycerone phosphate + NADPH => NADP + Glycerol 3-phosphate
2. (2E)-Hexadecenoyl-CoA + Glycerol 3-phosphate => Coenzyme A + 1-palmitoylglycerol 3-phosphate; enzyme: Glycerol-3-phosphate O-acyltransferase (GPT2, SCT1)
3. Palmityl-CoA + 1-palmitoylglycerol 3-phosphate => Coenzyme A + PA(16:1(9Z)/16:1(11Z)); enzyme: oleoyl-CoA: lysophosphatidate acyltransferase (LOA1, ALE1, TGL4, SLC1, TGL5)
4. Transport: PA(16:1(9Z)/16:1(11Z)) [Endoplasmic Reticulum] => PA(16:1(9Z)/16:1(11Z)) [Mitochondrial Outer Membrane]; transporter: ERMES COMPLEX (MMM1, MDM12, MDM10, MDM34)
5. Transport: PA(16:1(9Z)/16:1(11Z)) [Mitochondrial Outer Membrane] => PA(16:1(9Z)/16:1(11Z)) [Inner Membrane]; transporter: Ups1/Mdm35p heterodimer (UPS1, MDM35)
6. Cytidine triphosphate + Hydrogen Ion + PA(16:1(9Z)/16:1(11Z)) => CDP-DG(16:1(9Z)/16:1(11Z)) + Pyrophosphate; enzyme: Phosphatidate cytidylyltransferase (CDS1, TAM41); EC 2.7.7.41
7. CDP-DG(16:1(9Z)/16:1(11Z)) + Glycerol 3-phosphate => Cytidine monophosphate + Hydrogen Ion + PGP(16:1(9Z)/16:1(11Z)); enzyme: CDP-diacylglycerol--glycerol-3-phosphate 3-phosphatidyltransferase (PGS1); EC 2.7.8.5
8. Water + PGP(16:1(9Z)/16:1(11Z)) => Phosphate + PG(16:1(9Z)/16:1(11Z)); enzyme: Phosphatidylglycerophosphatase GEP4, mitochondrial (GEP4); EC 3.1.3.27
9. CDP-DG(18:0/18:1(11Z)) + PG(16:1(9Z)/16:1(11Z)) => Cytidine monophosphate + CL(16:1(9Z)/16:1(11Z)/18:0/18:1(11Z)) + Hydrogen Ion; enzyme: Cardiolipin synthase (CMP-forming) (CRD1); EC 2.7.8.41
10. CL(16:1(9Z)/16:1(11Z)/18:0/18:1(11Z)) => CL(16:1(9Z)/16:1(11Z)/18:0/18:1(11Z)) (the change is not specified)
11. CL(16:1(9Z)/16:1(11Z)/18:0/18:1(11Z)) => 1-MLCL(0:0/16:0/16:0/16:0); enzyme: lipase Cldp1 (CENPK1137D_3078)
12. 1-MLCL(0:0/16:0/16:0/16:0) => 2-MLCL(16:0/16:0/16:0/0:0)
13. 2-MLCL(16:0/16:0/16:0/0:0) => 2-MLCL(16:0/16:0/16:0/0:0) (the change is not specified)
14. 2-MLCL(16:0/16:0/16:0/0:0) => CL(16:1(9Z)/16:1(11Z)/18:0/18:1(11Z)); enzyme: transacylase Taz1p (CENPK1137D_1833)

Proteins
Glycerol-3-phosphate O-acyltransferase 2 (GPT2, P36148); Glycerol-3-phosphate O-acyltransferase 1 (SCT1, P32784); acyl-CoA:lyso-phospholipid acyltransferase (ALE1, Q08548); Probable 1-acyl-sn-glycerol-3-phosphate acyltransferase (SLC1, P33333); Lipase 4 (TGL4, P36165); Lysophosphatidic acid:oleoyl-CoA acyltransferase 1 (LOA1, Q06508); Lipase 5 (TGL5, Q12043); CDP-diacylglycerol--glycerol-3-phosphate 3-phosphatidyltransferase (PGS1, P25578); Phosphatidate cytidylyltransferase, mitochondrial (TAM41, P53230); Phosphatidylglycerophosphatase GEP4, mitochondrial (GEP4, P38812); Protein UPS1, mitochondrial (UPS1, Q05776); Mitochondrial distribution and morphology protein 34 (MDM34, P53083); Phosphatidate cytidylyltransferase (CDS1, P38221); Mitochondrial distribution and morphology protein 35 (MDM35, O60200); Maintenance of mitochondrial morphology protein 1 (MMM1, P41800); Mitochondrial distribution and morphology protein 10 (MDM10, P18409); Mitochondrial distribution and morphology protein 12 (MDM12, Q92328); Cardiolipin synthase (CMP-forming) (CRD1, Q07560); lipase Cldp1 (CENPK1137D_3078, N1P9W4); transacylase Taz1p (CENPK1137D_1833, N1NWI7)

Metabolites
(2E)-Hexadecenoyl-CoA; 1-MLCL(0:0/16:0/16:0/16:0); 1-palmitoylglycerol 3-phosphate; 2-MLCL(16:0/16:0/16:0/0:0); CDP-DG(16:1(9Z)/16:1(11Z)); CDP-DG(18:0/18:1(11Z)); CL(16:1(9Z)/16:1(11Z)/18:0/18:1(11Z)); Coenzyme A; Cytidine monophosphate; Cytidine triphosphate; Glycerol 3-phosphate; Glycerone phosphate; Hydrogen Ion; NADP; NADPH; PA(16:1(9Z)/16:1(11Z)); PG(16:1(9Z)/16:1(11Z)); PGP(16:1(9Z)/16:1(11Z)); Palmityl-CoA; Phosphate; Pyrophosphate; Water

References
PMID 24184646, PMID 8196651, PMID 7961476, PMID 15210723, PMID 7476212, PMID 8789261, PMID 9169874, PMID 11544256, PMID 8196765, PMID 24374639, PMID 7608137, PMID 1332308, PMID 8972579

Pathway: Cardiolipin Biosynthesis CL(16:1(9Z)/16:1(11Z)/18:0/18:1(11Z)) (SMP0011956, PW012814)